outputC (diCenzo-GC/Tn-Core): Lysine biosynthesis
Organism: an organism or community that the file does not name
8 reactions and 7 genes.
The model file names no subsystems; reactions are grouped by the subsystem or pathway that their identifiers have in BiGG, VMH, KEGG or MetaCyc, so a group may be only a fragment of its pathway.

1. Succinyl-CoA:2,3,4,5-tetrahydropyridine-2,6-dicarboxylate, EC 2.3.1.117
   H2O + Succinyl-CoA + tetrahydrodipicolinate ⇌ CoA + N-Succinyl-L-2-amino-6-oxopimelate  (cytosol)
   Genes: smc01732

2. N-Succinyl-L-2,6-diaminoheptanedioate:2-ocoglytarate, EC 2.6.1.17
   L-Glutamate + N-Succinyl-L-2-amino-6-oxopimelate → 2-Oxoglutarate + N-Succinyl-L-2,6-diaminopimelate  (cytosol)
   Genes: unknown gene

3. N-Succinyl-LL-2,6-diaminoheptanedioate amidohydrolase, EC 3.5.1.18
   H2O + N-Succinyl-L-2,6-diaminopimelate ⇌ Succinate + LL-2,6-Diaminopimelate  (cytosol)
   Genes: smc01096

4. LL-2,6-Diaminoheptanedioate 2-epimerase, EC 5.1.1.7
   LL-2,6-Diaminopimelate ⇌ meso-2,6-Diaminopimelate  (cytosol)
   Genes: smc03856

5. UDP-N-acetylmuramoyl-L-alanyl-D-glutamate:meso-2,6-, EC 6.3.2.13
   ATP + meso-2,6-Diaminopimelate + UDP-N-acetylmuramoyl-L-alanyl-D-glutamate → H+ + ADP + Phosphate + UDP-N-acetylmuramoyl-L-alanyl-D-gamma-glutamyl-meso-2-6-diaminopimelate  (cytosol)
   Genes: smc01861

6. UDP-N-acetylmuramoyl-L-alanyl-D-glutamyl-meso-2,6-, EC 6.3.2.10, 6.3.2.15
   ATP + UDP-N-acetylmuramoyl-L-alanyl-D-gamma-glutamyl-meso-2-6-diaminopimelate + Ala-Ala → H+ + ADP + Phosphate + UDP-N-acetylmuramoyl-L-alanyl-D-glutamyl-6-carboxy-L-lysyl-D-alanyl- D-alanine  (cytosol)
   Genes: smc01862

7. meso-2,6-Diaminoheptanedioate carboxy-lyase, EC 4.1.1.20
   H+ + meso-2,6-Diaminopimelate → CO2 + L-Lysine  (cytosol)
   Genes: smc00723

8. 2,3,4,5-Tetrahydrodipicolinate:NADP+ oxidoreductase, EC 1.3.1.26
   NADP + tetrahydrodipicolinate ⇌ H+ + NADPH + Dihydrodipicolinate  (cytosol)
   Genes: smc02837

Genes: smc01862, smc03856, smc01096, smc01861, smc00723, smc01732, smc02837